Peptidoglycan biosynthesis in Helicobacter pylori Shi417
Subsystem of 1163739.3 (emmamglass/PATHGENN), a genome-scale metabolic model of Helicobacter pylori Shi417. It holds 6 reactions and 7 genes.
The model file names no subsystems; reactions are grouped by the subsystem or pathway that their identifiers have in BiGG, VMH, KEGG or MetaCyc, so a group may be only a fragment of its pathway.
The model names genes by KEGG entries, such as hhr:HPSH417_04155. These are probably homologs, not this organism's own genes.

- Bactoprenyl diphosphate + H2O => Phosphate + 2 H+ + Undecaprenylphosphate in the cytosol. Undecaprenyl-diphosphate phosphohydrolase (EC 3.6.1.27), encoded by hhr:HPSH417_04155 or hcm:HCD_02085.
- Undecaprenylphosphate + UDPMurAc(oyl-L-Ala-D-gamma-Glu-L-Lys-D-Ala-D-Ala) <=> MurAc(oyl-L-Ala-D-gamma-Glu-L-Lys-D-Ala-D-Ala)-diphospho- undecaprenol + UMP in the cytosol. Udpmurac(Oyl-L-Ala-D-Gamma-Glu-L-Lys-D-Ala-D-Ala):Undecaprenyl-Phosphate Phospho-N-Acetylmuramoyl-Pentapeptide-Transferase (EC 2.7.8.13), encoded by hpv:HPV225_0492.
- UDP-N-acetylmuramoyl-L-alanyl-D-glutamyl-6-carboxy-L-lysyl-D-alanyl- D-alanine + Undecaprenylphosphate <=> Undecaprenyl-diphospho-N-acetylmuramoyl-L-alanyl-D-glutamyl-meso-2-6-diaminopimeloyl-D-alanyl-D-alanine + UMP in the cytosol. Udp-N-Acetylmuramoyl-L-Alanyl-Gamma-D-Glutamyl-Meso-2,6-Diaminopimeloyl-D-Alanyl-D-Alanine:Undecaprenyl-Phosphate Phospho-N-Acetylmuramoyl-Pentapeptide-Transferase (EC 2.7.8.13), encoded by hpv:HPV225_0492.
- Undecaprenyl-diphospho-N-acetylmuramoyl-L-alanyl-D-glutamyl-meso-2-6-diaminopimeloyl-D-alanyl-D-alanine + UDP-N-acetylglucosamine <=> Undecaprenyl-diphospho-N-acetylmuramoyl--N-acetylglucosamine-L-ala-D-glu-meso-2-6-diaminopimeloyl-D-ala-D-ala + UDP in the cytosol. Udp-N-Acetyl-D-Glucosamine:Undecaprenyl-Diphospho-N-Acetylmuramoyl-L-Alanyl-Gamma-D-Glutamyl-Meso-2,6-Diaminopimeloyl-D-Alanyl-D-Alanine 4-Beta-N-Acetylglucosaminlytransferase (EC 2.4.1.227), encoded by hps:HPSH_05960.
- UDP-N-acetylglucosamine + MurAc(oyl-L-Ala-D-gamma-Glu-L-Lys-D-Ala-D-Ala)-diphospho- undecaprenol <=> Undecaprenyl-diphospho-N-acetylmuramoyl-(N-acetylglucosamine)-L-alanyl-gamma-D-glutamyl-L-lysyl-D-alanyl-D-alanine + UDP in the cytosol. Udp-N-Acetyl-D-Glucosamine:N-Acetyl-Alpha-D-Muramyl(Oyl-L-Ala-Gamma-D-Glu-L-Lys-D-Ala-D-Ala)-Diphosphoundecaprenol 4-Beta-N-Acetylglucosaminlytransferase (EC 2.4.1.227), encoded by hps:HPSH_05960.
- UDP-N-acetylmuramoyl-L-alanyl-D-glutamyl-L-lysine + ATP + Ala-Ala <=> UDP-N-acetylmuramoyl-L-alanyl-D-glutamyl-L-lysyl-D-alanyl-D-alanine + ADP + Phosphate + H+ in the cytosol. Udp-N-Acetylmuramoyl-L-Alanyl-D-Glutamyl-L-Lysine:Alanyl-D-Alanine Ligase (Adp-Forming) (EC 6.3.2.10), encoded by thu:AC731_011185 or hmo:HM1_1592 or hhr:HPSH417_03565.